Murein Recycling in an organism or community that the file does not name
Subsystem of C_perfringens_C36 (behzadk/ParaGEM), a genome-scale metabolic model of an organism or community that the file does not name. It holds 9 reactions and 7 genes.
The model file names no subsystems; reactions are grouped by the subsystem or pathway that their identifiers have in BiGG, VMH, KEGG or MetaCyc, so a group may be only a fragment of its pathway.

1. D-alanine-D-alanine dipeptidase, EC 3.4.13.22
   D-Alanyl-D-alanine + H2O -> 2 D-Alanine  (cytosol)
   Genes: DSM11782_02293

2. L-alanyl-gamma-L-glutamate peptidase, EC 3.4.13.18
   L-alanine-L-glutamate + H2O -> L-Alanine + L-Glutamate  (cytosol)
   Genes: DSM11782_02855

3. Murein D,D-endopeptidase (murein4px4p) (periplasm)
   H2O + Two disacharide linked murein units, tetrapeptide corsslinked tetrapeptide (A2pm->D-ala) (middle of chain) -> Two linked disacharide tetrapeptide murein units (uncrosslinked, middle of chain)  (periplasm)

4. Murein lytic transglycosylase (murein4p4p) (periplasm)
   Two linked disacharide tetrapeptide murein units (uncrosslinked, middle of chain) -> 2 N-Acetyl-D-glucosamine(anhydrous)N-Acetylmuramyl-tetrapeptide  (periplasm)
   Genes: DSM11782_00160

5. N-Acetyl-D-glucosamine(anhydrous)N-Acetylmuramyl-tetrapeptide amidase (periplasm)
   N-Acetyl-D-glucosamine(anhydrous)N-Acetylmuramyl-tetrapeptide + H2O -> L-alanine-D-glutamate-meso-2,6-diaminoheptanedioate-D-alanine + N-Acetyl-D-glucosamine(anhydrous)N-Acetylmuramic acid  (periplasm)
   Genes: DSM11782_01152

6. Murein L,D-endopeptidase (murein5px3p) (periplasm)
   H2O + Two disacharide linked murein units, pentapeptide corsslinked tripeptide (A2pm->A2pm) (middle of chain) -> Two linked disacharide pentapeptide and tripeptide murein units (uncrosslinked, middle of chain)  (periplasm)
   Genes: DSM11782_01093 or DSM11782_01990 or DSM11782_02498

7. Murein lytic transglycosylase (murein4p3p) (periplasm)
   Two linked disacharide tetrapeptide and tripeptide murein units (uncrosslinked, middle of chain) -> N-Acetyl-D-glucosamine(anhydrous)N-Acetylmuramyl-tripeptide + N-Acetyl-D-glucosamine(anhydrous)N-Acetylmuramyl-tetrapeptide  (periplasm)
   Genes: DSM11782_00160

8. N-Acetyl-D-glucosamine(anhydrous)N-Acetylmuramyl-tripeptide amidase (periplasm)
   N-Acetyl-D-glucosamine(anhydrous)N-Acetylmuramyl-tripeptide + H2O -> L-alanine-D-glutamate-meso-2,6-diaminoheptanedioate + N-Acetyl-D-glucosamine(anhydrous)N-Acetylmuramic acid  (periplasm)
   Genes: DSM11782_01152

9. Murein lytic transglycosylase (murein3p3p) (periplasm)
   Two linked disacharide tripeptide murein units (uncrosslinked, middle of chain) -> 2 N-Acetyl-D-glucosamine(anhydrous)N-Acetylmuramyl-tripeptide  (periplasm)
   Genes: DSM11782_00160